AGORA 1.03 Cronobacter sakazakii ATCC BAA-894, a genome-scale metabolic model of Cronobacter sakazakii ATCC BAA-894: subsystems with one or two reactions

Ascorbate and aldarate metabolism
1. 2-Dehydro-3-deoxy-L-arabinonate hydro-lyase (2DDPENTHL)
   2-Dehydro-3-deoxy-L-pentonate => 2,5-Dioxopentanoate + Water  (cytosol)
   Genes: g.683.peg.62
2. galactarate dehydratase (GALCTD), EC 4.2.1.42
   D-Galactarate => 5-Dehydro-4-deoxy-D-glucarate + Water  (cytosol)
   Genes: g.683.peg.869

Aminobenzoate degradation
1. 4 hydroxybenzoate carboxy lyase phenol forming (4HBZCL)
   4-hydroxybenzoate + proton <=> carbon dioxide + Phenol  (cytosol)
   Genes: g.683.peg.645

Biosynthesis of siderophore group nonribosomal peptides
1. isochorismatase (ICHORT), EC 3.3.2.1
   Water + Isochorismate => 2,3-Dihydro-2,3-dihydroxybenzoate + pyruvate  (cytosol)
   Genes: g.683.peg.3249 or g.683.peg.1404
2. 2,3-dihydro-2,3-dihydroxybenzoate dehydrogenase (DHBD), EC 1.3.1.28
   2,3-Dihydro-2,3-dihydroxybenzoate + Nicotinamide adenine dinucleotide <=> 2,3-Dihydroxybenzoate + proton + Nicotinamide adenine dinucleotide - reduced  (cytosol)
   Genes: g.683.peg.3901

Nucleotide sugar metabolism
1. Glucose-1-Phosphate Thymidylyltransferase (G1PTT), EC 2.7.7.24
   dTTP + D-Glucose 1-phosphate + proton => dTDP-glucose(2-) + Diphosphate  (cytosol)
   Genes: g.683.peg.16
2. DTDPglucose 4, 6-Dehydratase (TDPGDH), EC 4.2.1.46
   dTDP-glucose(2-) => dTDP-4-dehydro-6-deoxy-alpha-D-glucose(2-) + Water  (cytosol)
   Genes: g.683.peg.869

tRNA Charging
1. glutamyl-tRNA reductase (GLUTRR), EC 1.2.1.70
   L-Glutamyl-tRNA(Glu) + proton + Nicotinamide adenine dinucleotide phosphate - reduced => L-Glutamate 1-semialdehyde + Nicotinamide adenine dinucleotide phosphate + tRNA (Glu)  (cytosol)
   Genes: g.683.peg.452
2. Glutamyl-tRNA synthetase (GLUTRS), EC 6.1.1, 6.1.1.17, 6.1.1.24
   ATP + L-glutamate(1-) + tRNA (Glu) => AMP + L-Glutamyl-tRNA(Glu) + Diphosphate  (cytosol)
   Genes: g.683.peg.3070

Miscellaneous
1. Carboxylic Acid Dissociation (H2CO3D)
   carbon dioxide + Water <=> proton + Bicarbonate  (cytosol)
   Genes: g.683.peg.1280 or g.683.peg.2509
2. Peroxidase (Multiple Substrates) (PRDX), EC 1.11.1.21, 1.11.1.6, 1.11.1.7
   Hydrogen peroxide + methanol => formaldehyde + 2 Water  (cytosol)
   Genes: (g.683.peg.2272 or g.683.peg.1878) or g.683.peg.2272

Squalene and cholesterol synthesis
1. Isopentenyl-Diphosphate D-Isomerase (IPDDI), EC 5.3.3.2
   Isopentenyl diphosphate <=> Dimethylallyl diphosphate  (cytosol)
   Genes: g.683.peg.2197
2. Mevalonate Kinase (ATP) Cytosol (MEVK1c)
   ATP + (R)-mevalonate => (R)-5-phosphonatomevalonate(3-) + ADP + proton  (cytosol)
   Genes: g.683.peg.2775

O-Glycan degradation
1. Sialidase, Cytosol (Neu2) (NEU23)
   GT1b + Water => N-acetylneuraminate + GD1b  (cytosol)
   Genes: g.683.peg.3394

CoA catabolism
1. (R)-Pantetheine Amidohydrolase (PNTEH), EC 3.5.1.92
   Water + pantetheine => cysteaminium + (R)-Pantothenate  (cytosol)
   Genes: g.683.peg.1933
2. ATP:Pantothenate 4-Phosphotransferase (r0679), EC 2.7.1.33
   N-[(R)-pantothenoyl]-L-cysteinate + ATP <=> N-((R)-4-Phosphopantothenoyl)-L-cysteine + ADP + proton  (cytosol)
   Genes: g.683.peg.2591

Vitamin A metabolism
1. Retinol Dehydrogenase (All-Trans) (RDH1), EC 1.1.1.1, 1.1.1.105
   Nicotinamide adenine dinucleotide + All-trans-Retinol <=> proton + Nicotinamide adenine dinucleotide - reduced + All-trans-Retinal  (cytosol)
   Genes: g.683.peg.376 or g.683.peg.456 or g.683.peg.2833 or g.683.peg.2484 or g.683.peg.2616 or g.683.peg.391 or g.683.peg.2216

Lipoate metabolism
1. RE1944 (RE1944C), EC 2.7.7.63, 6.3.1.20
   ATP + Lipoate <=> lipoyl-AMP(1-) + Diphosphate  (cytosol)
   Genes: g.683.peg.2424 or g.683.peg.2077

Carbon fixation in photosynthetic organisms
1. Sedoheptulose 1,7-bisphosphate 1-phosphohydrolase (S17BPH)
   Water + Sedoheptulose 1,7-bisphosphate => hydrogenphosphate + Sedoheptulose 7-phosphate  (cytosol)
   Genes: g.683.peg.892

Bile acid synthesis
1. Alcohol Dehydrogenase Bile Acid Biosynthesis (r0739)
   Nicotinamide adenine dinucleotide + 5beta-cholestane-3alpha,7alpha,26-triol <=> proton + Nicotinamide adenine dinucleotide - reduced + 3alpha,7alpha-dihydroxy-5beta-cholestan-26-al  (cytosol)
   Genes: g.683.peg.2216 or g.683.peg.391 or g.683.peg.2616 or g.683.peg.376 or g.683.peg.456 or g.683.peg.2833 or g.683.peg.2484